Gut microbiome atlas model msp_0017: Selenocompound metabolism
Organism: Roseburia intestinalis (metagenomic species pangenome msp_0017)
7 reactions.
The model file names no subsystems; reactions are grouped by the subsystem or pathway that their identifiers have in BiGG, VMH, KEGG or MetaCyc, so a group may be only a fragment of its pathway.

1. Selenomethionine methanethiol-lyase (deaminating), EC 4.4.1.11
   H2O + Selenomethionine <=> NH3 + 2-Oxobutyrate + Methaneselenol  (cytosol)

2. ATP:sulfate adenylyltransferase, EC 2.7.7.4
   ATP + Selenate <=> PPi + Adenylylselenate  (cytosol)

3. O-Succinyl-L-homoserine succinate-lyase (adding cysteine), EC 2.5.1.48
   Selenocysteine + O-Succinylhomoserine <=> Succinate + H+ + Selenocystathionine  (cytosol)

4. Selenocystathionine L-homocysteine-lyase (deaminating), EC 4.4.1.8
   H2O + Selenocystathionine => NH3 + Pyruvate + Selenohomocysteine  (cytosol)

5. O-Phosphorylhomoserine succinate-lyase (adding cysteine), EC 2.5.1.48
   Selenocysteine + O-Phosphorylhomoserine <=> Phosphate + H+ + Selenocystathionine  (cytosol)

6. Hydrogen selenide:NADP+ oxidoreductase, EC 1.8.1.-
   3 NADPH + 3 H+ + Selenite => 3 H2O + 3 NADP + Selenide  (cytosol)

7. ATP:selenide, water phosphotransferase, EC 2.7.9.3
   H2O + ATP + Selenide <=> Phosphate + AMP + 2 H+ + Selenophosphate  (cytosol)